Purine synthesis in Helicobacter pylori HP250BSi
Subsystem of AGORA2 Helicobacter pylori HP250BSi, a genome-scale metabolic model of Helicobacter pylori HP250BSi, version 2.01. It holds 4 reactions and 4 genes.
Reactions are grouped by the subsystem they have in other AGORA2 strains.

1. adenylsuccinate lyase (ADSL1r), EC 4.3.2.2
   N6-(1,2-Dicarboxyethyl)-AMP ⇌ AMP + Fumarate  (cytoplasm)
   Genes: HMPREF1447_RS04660 or WP_000893845.1 or WP_000893845.1 or HMPREF1447_RS04660

2. adenylosuccinate lyase (ADSL2r), EC 4.3.2.2
   (S)-2-[5-Amino-1-(5-phospho-D-ribosyl)imidazole-4-carboxamido]succinate ⇌ 5-Amino-1-(5-Phospho-D-ribosyl)imidazole-4-carboxamide + Fumarate  (cytoplasm)
   Genes: HMPREF1447_RS04660 or WP_000893845.1 or WP_000893845.1 or HMPREF1447_RS04660

3. phosphoribosylglycinamide synthetase (PRAGS), EC 6.3.4.13
   ATP + Glycine + 5-Phospho-beta-D-ribosylamine → ADP + N1-(5-Phospho-D-ribosyl)glycinamide + H+ + phosphate  (cytoplasm)
   Genes: 1159075.3.1085.peg

4. phosphoribosylaminoimidazole synthase (PRAIS), EC 6.3.3.1
   ATP + 2-(Formamido)-N1-(5-phospho-D-ribosyl)acetamidine → ADP + 5-amino-1-(5-phospho-D-ribosyl)imidazole + 2 H+ + phosphate  (cytoplasm)
   Genes: 1159075.3.385_11.peg